glycine biosynthesis II in an organism or community that the file does not name
Subsystem of bsubtilis (hollowjellyfish0405/GEM-Analysis-gapseq-AlphaGEM-Zebrafish), a genome-scale metabolic model of an organism or community that the file does not name. It holds 10 reactions and 15 genes.

- Pyruvate + NAD + CoA => CO2 + NADH + Acetyl-CoA in the cytosol. pyruvate:NAD+ 2-oxidoreductase (CoA-acetylating) (EC 1.8.1.4, 1.6.4.3), encoded by (sp_O31404_O31404 and (sp_O34591_O34591 or sp_P21882_P21882 or sp_P37941_P37941)) or sp_O31550_O31550 or sp_O34324_O34324 or sp_P16263_P16263 or sp_P21880_P21880 or sp_P21883_P21883 or sp_P37942_P37942 or sp_P54533_P54533.
- NAD + Glycine + Tetrahydrofolate => CO2 + NH3 + NADH + 5-10-Methylenetetrahydrofolate in the cytosol. glycine synthase (EC 1.8.1.4, 1.6.4.3), encoded by (sp_P54376_P54376 and sp_P54377_P54377) or sp_O34324_O34324 or sp_P21880_P21880 or sp_P54378_P54378 or sp_P54533_P54533.
- NAD + Dihydrolipoamide <=> H+ + NADH + Lipoamide in the cytosol. Dihydrolipoamide:NAD+ oxidoreductase (EC 1.8.1.4, 1.6.4.3), encoded by sp_O34324_O34324 or sp_P21880_P21880 or sp_P54533_P54533.
- H+ + NAD + CoA + 2-Oxoadipate => CO2 + NADH + Glutaryl-CoA in the cytosol. 2-oxoadipate dehydrogenase complex (EC 1.2.4.2), encoded by sp_P23129_P23129 or sp_O31550_O31550 or sp_O34324_O34324 or sp_P16263_P16263 or sp_P21880_P21880 or sp_P21883_P21883 or sp_P37942_P37942 or sp_P54533_P54533.
- H2O + 5-10-Methenyltetrahydrofolate <=> H+ + 5-Formyltetrahydrofolate in the cytosol. S-Aminomethyldihydrolipoylprotein:(6S)-tetrahydrofolate aminomethyltransferase (ammonia-forming) (EC 2.1.2.10), encoded by sp_P54378_P54378.
- NAD + 2-Oxoglutarate + CoA => CO2 + NADH + Succinyl-CoA in the cytosol. 2-Oxoglutarate dehydrogenase complex (EC 1.2.4.2), encoded by sp_P23129_P23129 or sp_O31550_O31550 or sp_O34324_O34324 or sp_P16263_P16263 or sp_P21880_P21880 or sp_P21883_P21883 or sp_P37942_P37942 or sp_P54533_P54533.
- NAD + Dihydrolipoamide-E <=> H+ + NADH + Enzyme N6-(lipoyl)lysine in the cytosol. enzyme N6-(dihydrolipoyl)lysine:NAD+ oxidoreductase (EC 1.8.1.4, 1.6.4.3), encoded by sp_O34324_O34324 or sp_P21880_P21880 or sp_P54533_P54533.
- H+ + Glycine + Lipoylprotein <=> CO2 + S-Aminomethyldihydrolipoylprotein in the cytosol. glycine:lipoylprotein oxidoreductase (decarboxylating and acceptor-aminomethylating) (EC 1.4.4.2), encoded by sp_P54376_P54376 and sp_P54377_P54377.
- Tetrahydrofolate + S-Aminomethyldihydrolipoylprotein => NH3 + 5-10-Methylenetetrahydrofolate + Dihydrolipolprotein in the cytosol. S-aminomethyldihydrolipoylprotein:(6S)-tetrahydrofolate aminomethyltransferase (ammonia-forming) (EC 2.1.2.10), encoded by sp_P54378_P54378.
- NAD + Dihydrolipolprotein <=> H+ + NADH + Lipoylprotein in the cytosol. dihydrolipoylprotein:NAD+ oxidoreductase (EC 1.8.1.4, 1.6.4.3), encoded by sp_O34324_O34324 or sp_P21880_P21880 or sp_P54533_P54533.